Lysine biosynthesis in Lactobacillus amylolyticus
Subsystem of Lactobacillus amylolyticus strain L6 (Tjmoutinho/Lactobacillus), a genome-scale metabolic model of Lactobacillus amylolyticus. It holds 7 reactions and 4 genes.
The model file names no subsystems; reactions are grouped by the subsystem or pathway that their identifiers have in BiGG, VMH, KEGG or MetaCyc, so a group may be only a fragment of its pathway.

1. N6-Acetyl-LL-2,6-diaminoheptanedioate amidohydrolase, EC 3.5.1.47
   H2O + N-acetyl-LL-2,6-diaminopimelate <=> Acetate + LL-2,6-Diaminopimelate  (cytosol)
   Genes: 83683_._3_._peg_._1458

2. LL-2,6-Diaminoheptanedioate 2-epimerase, EC 5.1.1.7
   LL-2,6-Diaminopimelate <=> meso-2,6-Diaminopimelate  (cytosol)
   Genes: 83683_._3_._peg_._1453

3. meso-2,6-diaminoheptanedioate carboxy-lyase (L-lysine-forming), EC 4.1.1.20
   H+ + meso-2,6-Diaminopimelate => CO2 + L-Lysine  (cytosol)
   Genes: 83683_._3_._peg_._1456

4. UDP-N-acetylmuramoyl-L-alanyl-D-glutamate:(L)-meso-2,6-diaminoheptanedioate gamma-ligase (ADP-forming), EC 6.3.2.13
   ATP + meso-2,6-Diaminopimelate + UDP-N-acetylmuramoyl-L-alanyl-D-glutamate => ADP + Phosphate + H+ + UDP-N-acetylmuramoyl-L-alanyl-D-gamma-glutamyl-meso-2-6-diaminopimelate  (cytosol)

5. UDP-N-acetylmuramoyl-L-alanyl-D-glutamyl-meso-2,6-diaminoheptanedioate:D-alanyl-D-alanine ligase(ADP-forming), EC 6.3.2.10, 6.3.2.15
   ATP + Ala-Ala + UDP-N-acetylmuramoyl-L-alanyl-D-gamma-glutamyl-meso-2-6-diaminopimelate => ADP + Phosphate + H+ + UDP-N-acetylmuramoyl-L-alanyl-D-glutamyl-6-carboxy-L-lysyl-D-alanyl- D-alanine  (cytosol)

6. rxn03012, EC 3.5.99.-
   L-2-Amino-6-oxopimelate => H2O + H+ + tetrahydrodipicolinate  (cytosol)

7. Acetyl-CoA:L-2,3,4,5-tetrahydrodipicolinate N2-acetyltransferase, EC 2.3.1.89
   H2O + Acetyl-CoA + tetrahydrodipicolinate <=> CoA + L-2-Acetamido-6-oxopimelate  (cytosol)
   Genes: 83683_._3_._peg_._1457

Genes: 83683_._3_._peg_._1457, 83683_._3_._peg_._1453, 83683_._3_._peg_._1458, 83683_._3_._peg_._1456